813.94 (emmamglass/PATHGENN): Chloroalkane and chloroalkene degradation
Organism: Chlamydia trachomatis
3 reactions and 1 gene.
The model file names no subsystems; reactions are grouped by the subsystem or pathway that their identifiers have in BiGG, VMH, KEGG or MetaCyc, so a group may be only a fragment of its pathway.
Gene identifiers with a prefix, such as dia:Dtpsy_1592, appear to be sequence matches in KEGG and can belong to other species.

1. cis-1,3-Dichloropropene chlorohydrolase, EC 3.8.1.5
   cis-1,3-Dichloropropene + H2O <=> cis-3-Chloro-2-propene-1-ol + H+ + Cl-  (cytosol)
   Genes: dia:Dtpsy_1592

2. 1,2-Dichloroethane halidohydrolase, EC 3.8.1.5
   Dutch liquid + H2O <=> 2-Chloroethanol + H+ + Cl-  (cytosol)
   Genes: dia:Dtpsy_1592

3. trans-1,3-Dichloropropene chlorohydrolase, EC 3.8.1.5
   trans-1,3-Dichloropropene + H2O <=> trans-3-Chloro-2-propene-1-ol + H+ + Cl-  (cytosol)
   Genes: dia:Dtpsy_1592